One subsystem of blankName (saracardoso/Metabolic_Models), a genome-scale metabolic model of Homo sapiens: 4034 reactions and 586 genes (part 5 of 20).

- cysteine [extracellular] + Na+ [extracellular] + tryptophan [cytosol] -> cysteine [cytosol] + Na+ [cytosol] + tryptophan [extracellular]. MAR05712, encoded by SLC7A6. PMID 14770309, 14770310.
- cysteine [cytosol] + methionine [extracellular] + Na+ [extracellular] -> cysteine [extracellular] + methionine [cytosol] + Na+ [cytosol]. MAR05654, encoded by SLC7A6 or SLC7A5. PMID 14770309, 14770310.
- cysteine [extracellular] + Na+ [extracellular] + phenylalanine [cytosol] -> cysteine [cytosol] + Na+ [cytosol] + phenylalanine [extracellular]. MAR05713, encoded by SLC7A6. PMID 14770309, 14770310.
- cysteine [cytosol] + Na+ [extracellular] + tryptophan [extracellular] -> cysteine [extracellular] + Na+ [cytosol] + tryptophan [cytosol]. MAR05669, encoded by SLC7A6 or SLC7A5. PMID 14770309, 14770310.
- cysteine [extracellular] + Na+ [extracellular] + tyrosine [cytosol] -> cysteine [cytosol] + Na+ [cytosol] + tyrosine [extracellular]. MAR05714, encoded by SLC7A6. PMID 14770309, 14770310.
- cysteine [cytosol] + Na+ [extracellular] + phenylalanine [extracellular] -> cysteine [extracellular] + Na+ [cytosol] + phenylalanine [cytosol]. MAR05684, encoded by SLC7A6. PMID 14770309, 14770310.
- cysteine [extracellular] + leucine [cytosol] + Na+ [extracellular] -> cysteine [cytosol] + leucine [extracellular] + Na+ [cytosol]. MAR05715, encoded by SLC7A6. PMID 14770309, 14770310.
- cysteine [cytosol] + Na+ [extracellular] + tyrosine [extracellular] -> cysteine [extracellular] + Na+ [cytosol] + tyrosine [cytosol]. MAR05699, encoded by SLC7A6. PMID 14770309, 14770310.
- cysteine [extracellular] + Na+ [extracellular] + proline [cytosol] -> cysteine [cytosol] + Na+ [cytosol] + proline [extracellular]. MAR05716, encoded by SLC7A6. PMID 14770309, 14770310.
- cysteine [cytosol] + leucine [extracellular] + Na+ [extracellular] -> cysteine [extracellular] + leucine [cytosol] + Na+ [cytosol]. MAR05730, encoded by SLC7A6. PMID 14770309, 14770310.
- cysteine [extracellular] + Na+ [extracellular] + valine [cytosol] -> cysteine [cytosol] + Na+ [cytosol] + valine [extracellular]. MAR05718, encoded by SLC7A6. PMID 14770309, 14770310.
- cysteine [cytosol] + Na+ [extracellular] + proline [extracellular] -> cysteine [extracellular] + Na+ [cytosol] + proline [cytosol]. MAR05745, encoded by SLC7A6. PMID 14770309, 14770310.
- cysteine [extracellular] + Na+ [extracellular] + threonine [cytosol] -> cysteine [cytosol] + Na+ [cytosol] + threonine [extracellular]. MAR05719, encoded by SLC7A6 or SLC1A5 or SLC1A4 or SLC7A11. PMID 14770309, 14770310.
- cysteine [cytosol] + Na+ [extracellular] + valine [extracellular] -> cysteine [extracellular] + Na+ [cytosol] + valine [cytosol]. MAR05775, encoded by SLC7A6. PMID 14770309, 14770310.
- cysteine [extracellular] + homoserine [cytosol] + Na+ [extracellular] -> cysteine [cytosol] + homoserine [extracellular] + Na+ [cytosol]. MAR05720, encoded by SLC7A6. PMID 14770309, 14770310.
- cysteine [cytosol] + Na+ [extracellular] + threonine [extracellular] -> cysteine [extracellular] + Na+ [cytosol] + threonine [cytosol]. MAR05790, encoded by SLC7A6 or SLC1A5 or SLC1A4. PMID 14770309, 14770310.
- cysteine [extracellular] + isoleucine [cytosol] + Na+ [extracellular] -> cysteine [cytosol] + isoleucine [extracellular] + Na+ [cytosol]. MAR05721, encoded by SLC7A6. PMID 14770309, 14770310.
- cysteine [cytosol] + homoserine [extracellular] + Na+ [extracellular] -> cysteine [extracellular] + homoserine [cytosol] + Na+ [cytosol]. MAR05805, encoded by SLC7A6. PMID 14770309, 14770310.
- cysteine [extracellular] + lysine [cytosol] + Na+ [extracellular] -> cysteine [cytosol] + lysine [extracellular] + Na+ [cytosol]. MAR05867, encoded by SLC7A6. PMID 14770309, 14770310.
- cysteine [cytosol] + isoleucine [extracellular] + Na+ [extracellular] -> cysteine [extracellular] + isoleucine [cytosol] + Na+ [cytosol]. MAR05820, encoded by SLC7A6. PMID 14770309, 14770310.
- cysteine [extracellular] + Na+ [extracellular] + ornithine [cytosol] -> cysteine [cytosol] + Na+ [cytosol] + ornithine [extracellular]. MAR05869, encoded by SLC7A6. PMID 14770309, 14770310.
- cysteine [cytosol] + lysine [extracellular] -> cysteine [extracellular] + lysine [cytosol]. MAR05915, encoded by SLC7A9 and SLC7A6 and SLC3A1. PMID 14770309, 14770310.
- cysteine [extracellular] + histidine [cytosol] + Na+ [extracellular] -> cysteine [cytosol] + histidine [extracellular] + Na+ [cytosol]. MAR05870, encoded by SLC7A6. PMID 14770309, 14770310.
- cysteine [cytosol] + ornithine [extracellular] -> cysteine [extracellular] + ornithine [cytosol]. MAR05947, encoded by SLC7A9 and SLC7A6 and SLC3A1. PMID 14770309, 14770310.
- cysteine [extracellular] + Na+ [extracellular] -> cysteine [cytosol] + Na+ [cytosol]. MAR06377, encoded by SLC6A15 or SLC1A5 or SLC1A4 or SLC38A4 or SLC6A19 or SLC6A14. PMID 12845534, 10823827, 11452978, 15632147. Closed in the default model.
- cysteine [cytosol] + histidine [extracellular] -> cysteine [extracellular] + histidine [cytosol]. MAR05963, encoded by SLC7A9 and SLC7A6 and SLC3A1. PMID 14770309, 14770310.
- chloride [extracellular] + cysteine [extracellular] + 2 Na+ [extracellular] -> chloride [cytosol] + cysteine [cytosol] + 2 Na+ [cytosol]. MAR09599, encoded by SLC6A9 or SLC6A14. Closed in the default model.
- cysteine [cytosol] -> cysteine [mitochondria]. MAR05121, no gene assigned. PMID 911815, 12930836, 16288981.
- cysteine [extracellular] + H+ [cytosol] + Na+ [extracellular] <-> cysteine [cytosol] + H+ [extracellular] + Na+ [cytosol]. Transport of L-Cysteine with Symport of Sodium And Antiport of Proton by Snat5 Transporter, encoded by SLC38A5. PMID 12845534, 4652039, 18195088.
- chloride [extracellular] + cysteine [extracellular] + Na+ [extracellular] -> chloride [cytosol] + cysteine [cytosol] + Na+ [cytosol]. Cysteine Transport by B0At3, encoded by CLTRN and SLC6A18. Closed in the default model.
- histidine [cytosol] -> histidine [extracellular]. MAR05070, encoded by (SLC7A8 and SLC3A2) or SLC7A2 or SLC7A5 or SLC36A1 or SLC7A1 or SLC43A1 or SLC7A7 or SLC7A3 or SLC43A2. PMID 14770310, 11004451, 15465786, 16082501, 17466261, 7718542, 10049700, 10072483, 10391915, 10574970, 11311135, 11389679, 11557028, 11564694, 11742812, 11827462, 12117417, 12824232, 14574404, 7690540, 9751058, 9759917, 12883891, 16288981, 1904693, 4424190, 6432599, 9868191. Closed in the default model.
- histidine [extracellular] + Na+ [extracellular] -> histidine [cytosol] + Na+ [cytosol]. MAR05333, encoded by SLC38A2 or SLC38A4 or SLC6A14. PMID 10823827, 12845534. Closed in the default model.
- histidine [cytosol] + lysine [extracellular] <-> histidine [extracellular] + lysine [cytosol]. MAR05580, encoded by SLC7A6 or SLC7A5. PMID 14770309, 14770310.
- H+ [cytosol] + histidine [extracellular] + 2 Na+ [extracellular] -> H+ [extracellular] + histidine [cytosol] + 2 Na+ [cytosol]. MAR05335, encoded by SLC38A3. Closed in the default model.
- histidine [cytosol] + ornithine [extracellular] <-> histidine [extracellular] + ornithine [cytosol]. MAR05585, encoded by SLC7A6 or SLC7A5. PMID 14770309, 14770310.
- glycine [cytosol] + histidine [extracellular] -> glycine [extracellular] + histidine [cytosol]. MAR05955, encoded by SLC7A9 and SLC7A6 and SLC3A1. PMID 14770309, 14770310.
- glycine [extracellular] + Na+ [extracellular] + serine [cytosol] -> glycine [cytosol] + Na+ [cytosol] + serine [extracellular]. MAR05589, encoded by SLC7A6 or SLC7A5. PMID 14770309, 14770310.
- glycine [cytosol] + Na+ [extracellular] + serine [extracellular] -> glycine [extracellular] + Na+ [cytosol] + serine [cytosol]. MAR05632, encoded by SLC7A6 or SLC7A5. PMID 14770309, 14770310.
- glycine [extracellular] + methionine [cytosol] + Na+ [extracellular] -> glycine [cytosol] + methionine [extracellular] + Na+ [cytosol]. MAR05590, encoded by SLC7A6 or SLC7A5. PMID 14770309, 14770310.
- glycine [cytosol] + methionine [extracellular] + Na+ [extracellular] -> glycine [extracellular] + methionine [cytosol] + Na+ [cytosol]. MAR05647, encoded by SLC7A6 or SLC7A5. PMID 14770309, 14770310.
- glycine [extracellular] + Na+ [extracellular] + tryptophan [cytosol] -> glycine [cytosol] + Na+ [cytosol] + tryptophan [extracellular]. MAR05591, encoded by SLC7A6 or SLC7A5. PMID 14770309, 14770310.
- glycine [cytosol] + Na+ [extracellular] + tryptophan [extracellular] -> glycine [extracellular] + Na+ [cytosol] + tryptophan [cytosol]. MAR05662, encoded by SLC7A6 or SLC7A5. PMID 14770309, 14770310.
- glycine [extracellular] + Na+ [extracellular] + phenylalanine [cytosol] -> glycine [cytosol] + Na+ [cytosol] + phenylalanine [extracellular]. MAR05592, encoded by SLC7A6 or SLC7A5. PMID 14770309, 14770310.
- glycine [cytosol] + Na+ [extracellular] + phenylalanine [extracellular] -> glycine [extracellular] + Na+ [cytosol] + phenylalanine [cytosol]. MAR05677, encoded by SLC7A6. PMID 14770309, 14770310.
- glycine [extracellular] + Na+ [extracellular] + tyrosine [cytosol] -> glycine [cytosol] + Na+ [cytosol] + tyrosine [extracellular]. MAR05593, encoded by SLC7A6 or SLC7A5. PMID 14770309, 14770310.
- glycine [cytosol] + Na+ [extracellular] + tyrosine [extracellular] -> glycine [extracellular] + Na+ [cytosol] + tyrosine [cytosol]. MAR05692, encoded by SLC7A6. PMID 14770309, 14770310.
- glycine [extracellular] + leucine [cytosol] + Na+ [extracellular] -> glycine [cytosol] + leucine [extracellular] + Na+ [cytosol]. MAR05595, encoded by SLC7A6 or SLC7A5. PMID 14770309, 14770310.
- glycine [cytosol] + leucine [extracellular] + Na+ [extracellular] -> glycine [extracellular] + leucine [cytosol] + Na+ [cytosol]. MAR05722, encoded by SLC7A6. PMID 14770309, 14770310.
- glycine [extracellular] + Na+ [extracellular] + proline [cytosol] -> glycine [cytosol] + Na+ [cytosol] + proline [extracellular]. MAR05596, encoded by SLC7A6 or SLC7A5. PMID 14770309, 14770310.
- glycine [cytosol] + Na+ [extracellular] + proline [extracellular] -> glycine [extracellular] + Na+ [cytosol] + proline [cytosol]. MAR05737, encoded by SLC7A6. PMID 14770309, 14770310.
- glycine [extracellular] + Na+ [extracellular] + valine [cytosol] -> glycine [cytosol] + Na+ [cytosol] + valine [extracellular]. MAR05598, encoded by SLC7A6 or SLC7A5. PMID 14770309, 14770310.
- glycine [cytosol] + Na+ [extracellular] + valine [extracellular] -> glycine [extracellular] + Na+ [cytosol] + valine [cytosol]. MAR05767, encoded by SLC7A6. PMID 14770309, 14770310.
- glycine [extracellular] + Na+ [extracellular] + threonine [cytosol] -> glycine [cytosol] + Na+ [cytosol] + threonine [extracellular]. MAR05599, encoded by SLC7A6 or SLC7A5. PMID 14770309, 14770310.
- glycine [cytosol] + Na+ [extracellular] + threonine [extracellular] -> glycine [extracellular] + Na+ [cytosol] + threonine [cytosol]. MAR05782, encoded by SLC7A6. PMID 14770309, 14770310.
- glycine [extracellular] + homoserine [cytosol] + Na+ [extracellular] -> glycine [cytosol] + homoserine [extracellular] + Na+ [cytosol]. MAR05600, encoded by SLC7A6 or SLC7A5. PMID 14770309, 14770310.
- glycine [cytosol] + homoserine [extracellular] + Na+ [extracellular] -> glycine [extracellular] + homoserine [cytosol] + Na+ [cytosol]. MAR05797, encoded by SLC7A6. PMID 14770309, 14770310.
- glycine [extracellular] + isoleucine [cytosol] + Na+ [extracellular] -> glycine [cytosol] + isoleucine [extracellular] + Na+ [cytosol]. MAR05601, encoded by SLC7A6 or SLC7A5. PMID 14770309, 14770310.
- glycine [cytosol] + isoleucine [extracellular] + Na+ [extracellular] -> glycine [extracellular] + isoleucine [cytosol] + Na+ [cytosol]. MAR05812, encoded by SLC7A6. PMID 14770309, 14770310.
- glycine [extracellular] + lysine [cytosol] + Na+ [extracellular] -> glycine [cytosol] + lysine [extracellular] + Na+ [cytosol]. MAR05827, encoded by SLC7A6. PMID 14770309, 14770310.
- glycine [cytosol] + lysine [extracellular] -> glycine [extracellular] + lysine [cytosol]. MAR05907, encoded by SLC7A9 and SLC7A6 and SLC3A1. PMID 14770309, 14770310.
- glycine [extracellular] + Na+ [extracellular] + ornithine [cytosol] -> glycine [cytosol] + Na+ [cytosol] + ornithine [extracellular]. MAR05829, encoded by SLC7A6. PMID 14770309, 14770310.
- glycine [cytosol] + ornithine [extracellular] -> glycine [extracellular] + ornithine [cytosol]. MAR05939, encoded by SLC7A9 and SLC7A6 and SLC3A1. PMID 14770309, 14770310.
- glycine [extracellular] + histidine [cytosol] + Na+ [extracellular] -> glycine [cytosol] + histidine [extracellular] + Na+ [cytosol]. MAR05830, encoded by SLC7A6. PMID 14770309, 14770310.
- ATP [cytosol] + 3 glycine [cytosol] + H2O [cytosol] -> ADP [cytosol] + 3 glycine [extracellular] + H+ [cytosol] + Pi [cytosol]. MAR07737, encoded by SLC32A1. Closed in the default model.
- glycine [extracellular] + H+ [extracellular] -> glycine [cytosol] + H+ [cytosol]. MAR06371, encoded by SLC36A1 or SLC36A4 or SLC36A3 or SLC36A2. PMID 12748860.
- glycine [cytosol] <-> glycine [mitochondria]. MAR05124, encoded by SLC25A38. PMID 27476175.
- glycine [cytosol] <-> glycine [peroxisome]. MAR03848, no gene assigned.
- glycine [lysosome] + H+ [lysosome] <-> glycine [cytosol] + H+ [cytosol]. Transport of Glycine   via Proton Symport, Reversible, Lysosomal (EC 2.7.1.31), encoded by SLC36A1. PMID 11390972, 11959859.
- ATP [cytosol] + glycine [cytosol] + H2O [cytosol] -> ADP [cytosol] + glycine [extracellular] + H+ [cytosol] + Pi [cytosol]. Secretion of Glycine  via Secretory Vesicle (ATP Driven), encoded by SLC32A1. PMID 12750892, 15383652. Closed in the default model.
- D-alanine [cytosol] + glycine [extracellular] -> D-alanine [extracellular] + glycine [cytosol]. MAR07644, encoded by SLC7A10 and SLC3A2. Closed in the default model.
- D-alanine [extracellular] + H+ [extracellular] -> D-alanine [cytosol] + H+ [cytosol]. MAR07645, encoded by SLC36A1.
- D-alanine [cytosol] + glutamine [extracellular] -> D-alanine [extracellular] + glutamine [cytosol]. MAR07643, encoded by SLC7A10 and SLC3A2. Closed in the default model.
- D-alanine [extracellular] -> D-alanine [cytosol]. MAR09190, encoded by SLC7A10 and SLC3A2. Closed in the default model.
- D-alanine [cytosol] -> D-alanine [peroxisome]. MAR07646, encoded by SLC36A1.
- glutamine [cytosol] + leucine [extracellular] + Na+ [extracellular] -> glutamine [extracellular] + leucine [cytosol] + Na+ [cytosol]. MAR05724, encoded by SLC7A6. PMID 14770309, 14770310.
- glutamine [extracellular] + leucine [cytosol] + Na+ [extracellular] -> glutamine [cytosol] + leucine [extracellular] + Na+ [cytosol]. MAR05625, encoded by SLC7A6 or SLC7A5. PMID 14770309, 14770310.
- glutamine [cytosol] + Na+ [extracellular] + proline [extracellular] -> glutamine [extracellular] + Na+ [cytosol] + proline [cytosol]. MAR05739, encoded by SLC7A6. PMID 14770309, 14770310.
- glutamine [extracellular] + Na+ [extracellular] + proline [cytosol] -> glutamine [cytosol] + Na+ [cytosol] + proline [extracellular]. MAR05626, encoded by SLC7A6 or SLC7A5. PMID 14770309, 14770310.
- glutamine [cytosol] + Na+ [extracellular] + valine [extracellular] -> glutamine [extracellular] + Na+ [cytosol] + valine [cytosol]. MAR05769, encoded by SLC7A6. PMID 14770309, 14770310.
- glutamine [extracellular] + Na+ [extracellular] + valine [cytosol] -> glutamine [cytosol] + Na+ [cytosol] + valine [extracellular]. MAR05628, encoded by SLC7A6 or SLC7A5. PMID 14770309, 14770310.
- glutamine [cytosol] + Na+ [extracellular] + threonine [extracellular] -> glutamine [extracellular] + Na+ [cytosol] + threonine [cytosol]. MAR05784, encoded by SLC7A6 or SLC1A5. PMID 14770309, 14770310.
- glutamine [extracellular] + Na+ [extracellular] + threonine [cytosol] -> glutamine [cytosol] + Na+ [cytosol] + threonine [extracellular]. MAR05629, encoded by SLC7A6 or SLC1A5. PMID 14770309, 14770310.
- glutamine [cytosol] + homoserine [extracellular] + Na+ [extracellular] -> glutamine [extracellular] + homoserine [cytosol] + Na+ [cytosol]. MAR05799, encoded by SLC7A6. PMID 14770309, 14770310.
- glutamine [extracellular] + homoserine [cytosol] + Na+ [extracellular] -> glutamine [cytosol] + homoserine [extracellular] + Na+ [cytosol]. MAR05630, encoded by SLC7A6 or SLC7A5. PMID 14770309, 14770310.
- glutamine [cytosol] + isoleucine [extracellular] + Na+ [extracellular] -> glutamine [extracellular] + isoleucine [cytosol] + Na+ [cytosol]. MAR05814, encoded by SLC7A6. PMID 14770309, 14770310.
- glutamine [extracellular] + isoleucine [cytosol] + Na+ [extracellular] -> glutamine [cytosol] + isoleucine [extracellular] + Na+ [cytosol]. MAR05631, encoded by SLC7A6 or SLC7A5. PMID 14770309, 14770310.
- glutamine [cytosol] + lysine [extracellular] -> glutamine [extracellular] + lysine [cytosol]. MAR05909, encoded by SLC7A9 and SLC7A6 and SLC3A1. PMID 14770309, 14770310.
- glutamine [extracellular] + lysine [cytosol] + Na+ [extracellular] -> glutamine [cytosol] + lysine [extracellular] + Na+ [cytosol]. MAR05837, encoded by SLC7A6. PMID 14770309, 14770310.
- glutamine [cytosol] + ornithine [extracellular] -> glutamine [extracellular] + ornithine [cytosol]. MAR05941, encoded by SLC7A9 and SLC7A6 and SLC3A1. PMID 14770309, 14770310.
- glutamine [extracellular] + Na+ [extracellular] + ornithine [cytosol] -> glutamine [cytosol] + Na+ [cytosol] + ornithine [extracellular]. MAR05839, encoded by SLC7A6. PMID 14770309, 14770310.
- glutamine [cytosol] + histidine [extracellular] -> glutamine [extracellular] + histidine [cytosol]. MAR05957, encoded by SLC7A9 and SLC7A6 and SLC3A1. PMID 14770309, 14770310.
- glutamine [extracellular] + histidine [cytosol] + Na+ [extracellular] -> glutamine [cytosol] + histidine [extracellular] + Na+ [cytosol]. MAR05840, encoded by SLC7A6. PMID 14770309, 14770310.
- glutamine [cytosol] + H+ [inner mitochondria] -> glutamine [mitochondria] + H+ [mitochondria]. MAR05101, no gene assigned. PMID 11004451, 2015813. Closed in the default model.
- glutamine [mitochondria] + H+ [inner mitochondria] -> glutamine [cytosol] + H+ [mitochondria]. MAR05102, no gene assigned. Closed in the default model.
- glutamine [cytosol] -> glutamine [mitochondria]. L-Glutamine Transport via Electroneutral Transporter, no gene assigned.
- histidine [extracellular] + serine [cytosol] -> histidine [cytosol] + serine [extracellular]. MAR05958, encoded by SLC7A9 and SLC7A6 and SLC3A1. PMID 14770309, 14770310.
- histidine [cytosol] + Na+ [extracellular] + serine [extracellular] -> histidine [extracellular] + Na+ [cytosol] + serine [cytosol]. MAR05845, encoded by SLC7A6. PMID 14770309, 14770310.
- histidine [extracellular] + methionine [cytosol] -> histidine [cytosol] + methionine [extracellular]. MAR05959, encoded by SLC7A9 and SLC7A6 and SLC3A1. PMID 14770309, 14770310.
- histidine [cytosol] + methionine [extracellular] + Na+ [extracellular] -> histidine [extracellular] + methionine [cytosol] + Na+ [cytosol]. MAR05850, encoded by SLC7A6. PMID 14770309, 14770310.
- histidine [extracellular] + tryptophan [cytosol] -> histidine [cytosol] + tryptophan [extracellular]. MAR05960, encoded by SLC7A9 and SLC7A6 and SLC3A1. PMID 14770309, 14770310.
- histidine [cytosol] + Na+ [extracellular] + tryptophan [extracellular] -> histidine [extracellular] + Na+ [cytosol] + tryptophan [cytosol]. MAR05855, encoded by SLC7A6. PMID 14770309, 14770310.
- histidine [extracellular] + phenylalanine [cytosol] -> histidine [cytosol] + phenylalanine [extracellular]. MAR05961, encoded by SLC7A9 and SLC7A6 and SLC3A1. PMID 14770309, 14770310.
- histidine [cytosol] + Na+ [extracellular] + phenylalanine [extracellular] -> histidine [extracellular] + Na+ [cytosol] + phenylalanine [cytosol]. MAR05860, encoded by SLC7A6. PMID 14770309, 14770310.
- histidine [extracellular] + tyrosine [cytosol] -> histidine [cytosol] + tyrosine [extracellular]. MAR05962, encoded by SLC7A9 and SLC7A6 and SLC3A1. PMID 14770309, 14770310.
- histidine [cytosol] + Na+ [extracellular] + tyrosine [extracellular] -> histidine [extracellular] + Na+ [cytosol] + tyrosine [cytosol]. MAR05865, encoded by SLC7A6. PMID 14770309, 14770310.
- histidine [extracellular] + leucine [cytosol] -> histidine [cytosol] + leucine [extracellular]. MAR05964, encoded by SLC7A9 and SLC7A6 and SLC3A1. PMID 14770309, 14770310.
- histidine [cytosol] + leucine [extracellular] + Na+ [extracellular] -> histidine [extracellular] + leucine [cytosol] + Na+ [cytosol]. MAR05875, encoded by SLC7A6. PMID 14770309, 14770310.
- histidine [extracellular] + proline [cytosol] -> histidine [cytosol] + proline [extracellular]. MAR05965, encoded by SLC7A9 and SLC7A6 and SLC3A1. PMID 14770309, 14770310.
- histidine [cytosol] + Na+ [extracellular] + proline [extracellular] -> histidine [extracellular] + Na+ [cytosol] + proline [cytosol]. MAR05880, encoded by SLC7A6. PMID 14770309, 14770310.
- histidine [extracellular] + valine [cytosol] -> histidine [cytosol] + valine [extracellular]. MAR05967, encoded by SLC7A9 and SLC7A6 and SLC3A1. PMID 14770309, 14770310.
- histidine [cytosol] + Na+ [extracellular] + valine [extracellular] -> histidine [extracellular] + Na+ [cytosol] + valine [cytosol]. MAR05890, encoded by SLC7A6. PMID 14770309, 14770310.
- histidine [extracellular] + threonine [cytosol] -> histidine [cytosol] + threonine [extracellular]. MAR05968, encoded by SLC7A9 and SLC7A6 and SLC3A1. PMID 14770309, 14770310.
- histidine [cytosol] + Na+ [extracellular] + threonine [extracellular] -> histidine [extracellular] + Na+ [cytosol] + threonine [cytosol]. MAR05895, encoded by SLC7A6. PMID 14770309, 14770310.
- histidine [extracellular] + homoserine [cytosol] -> histidine [cytosol] + homoserine [extracellular]. MAR05969, encoded by SLC7A9 and SLC7A6 and SLC3A1. PMID 14770309, 14770310.
- histidine [cytosol] + homoserine [extracellular] + Na+ [extracellular] -> histidine [extracellular] + homoserine [cytosol] + Na+ [cytosol]. MAR05900, encoded by SLC7A6. PMID 14770309, 14770310.
- histidine [extracellular] + isoleucine [cytosol] -> histidine [cytosol] + isoleucine [extracellular]. MAR05970, encoded by SLC7A9 and SLC7A6 and SLC3A1. PMID 14770309, 14770310.
- histidine [cytosol] + isoleucine [extracellular] + Na+ [extracellular] -> histidine [extracellular] + isoleucine [cytosol] + Na+ [cytosol]. MAR05905, encoded by SLC7A6. PMID 14770309, 14770310.
- H+ [cytosol] + histidine [extracellular] + Na+ [extracellular] -> H+ [extracellular] + histidine [cytosol] + Na+ [cytosol]. MAR06384, encoded by SLC38A5 or SLC38A2 or SLC6A14. PMID 12845534. Closed in the default model.
- H+ [cytosol] + histidine [cytosol] + lysine [mitochondria] -> H+ [mitochondria] + histidine [mitochondria] + lysine [cytosol]. MAR06303, encoded by SLC25A2. PMID 14598172. Closed in the default model.
- histidine [mitochondria] + lysine [cytosol] + H+ [inner mitochondria] -> H+ [mitochondria] + histidine [cytosol] + lysine [mitochondria]. MAR06304, encoded by SLC25A2. PMID 14598172. Closed in the default model.
- H+ [cytosol] + histidine [cytosol] + ornithine [mitochondria] -> H+ [mitochondria] + histidine [mitochondria] + ornithine [cytosol]. MAR06313, encoded by SLC25A15 or SLC25A2. PMID 14598172.
- histidine [mitochondria] + ornithine [cytosol] + H+ [inner mitochondria] -> H+ [mitochondria] + histidine [cytosol] + ornithine [mitochondria]. MAR06314, encoded by SLC25A15 or SLC25A2. PMID 14598172.
- citrulline [mitochondria] + histidine [cytosol] + H+ [inner mitochondria] -> citrulline [cytosol] + H+ [mitochondria] + histidine [mitochondria]. MAR06316, encoded by SLC25A2. PMID 14598172. Closed in the default model.
- citrulline [cytosol] + H+ [cytosol] + lysine [mitochondria] -> citrulline [mitochondria] + H+ [mitochondria] + lysine [cytosol]. MAR06305, encoded by SLC25A2. PMID 14598172. Closed in the default model.
- citrulline [mitochondria] + lysine [cytosol] + H+ [inner mitochondria] -> citrulline [cytosol] + H+ [mitochondria] + lysine [mitochondria]. MAR06306, encoded by SLC25A2. PMID 14598172. Closed in the default model.
- citrulline [cytosol] + histidine [mitochondria] + H+ [inner mitochondria] -> citrulline [mitochondria] + H+ [mitochondria] + histidine [cytosol]. MAR06315, encoded by SLC25A2. PMID 14598172. Closed in the default model.
- citrulline [mitochondria] + ornithine [cytosol] + H+ [inner mitochondria] -> citrulline [cytosol] + H+ [mitochondria] + ornithine [mitochondria]. MAR06317, encoded by SLC25A15 or SLC25A2. PMID 14598172.
- citrulline [cytosol] + H+ [cytosol] + ornithine [mitochondria] -> citrulline [mitochondria] + H+ [mitochondria] + ornithine [cytosol]. MAR06318, encoded by SLC25A15 or SLC25A2. PMID 14598172.
- citrulline [mitochondria] + H+ [inner mitochondria] -> citrulline [cytosol] + H+ [mitochondria]. MAR06327, encoded by SLC25A15 or SLC25A2. PMID 14598172, 8132483.
- citrulline [mitochondria] <-> citrulline [cytosol]. Citrulline Mitochondrial Transport via Proton Antiport (EC 3.2.1.14), encoded by SLC25A15 or SLC25A2. PMID 14598172.
- citrulline [cytosol] + ornithine [extracellular] -> citrulline [extracellular] + ornithine [cytosol]. Amino Acid-Polyamine-Organocation (Apc) Tcdb:2.A.3.8.15, encoded by SLC7A9. PMID 14770309, 14770310. Closed in the default model.
- lysine [cytosol] + ornithine [extracellular] <-> lysine [extracellular] + ornithine [cytosol]. MAR05579, encoded by SLC7A6 or SLC7A5. PMID 14770309, 14770310.
- lysine [extracellular] -> lysine [cytosol]. MAR05071, encoded by SLC7A2 or SLC38A4 or SLC7A1 or SLC7A3. PMID 17466261, 7718542, 10049700, 10072483, 10391915, 10574970, 11004451, 11311135, 11389679, 11557028, 11564694, 11742812, 11827462, 12117417, 12824232, 14574404, 14770310, 7690540, 9751058, 9759917, 12883891, 16288981, 1904693, 4424190, 6432599, 9868191, 15465786, 16082501. Closed in the default model.
- lysine [cytosol] + Na+ [extracellular] + serine [extracellular] -> lysine [extracellular] + Na+ [cytosol] + serine [cytosol]. MAR05842, encoded by SLC7A6 or SLC3A1 or SLC7A7. PMID 14770309, 14770310. Closed in the default model.
- lysine [extracellular] + serine [cytosol] -> lysine [cytosol] + serine [extracellular]. MAR05910, encoded by SLC7A9 and SLC7A6 and SLC3A1. PMID 14770309, 14770310.
- lysine [cytosol] + methionine [extracellular] + Na+ [extracellular] -> lysine [extracellular] + methionine [cytosol] + Na+ [cytosol]. MAR05847, encoded by SLC7A6. PMID 14770309, 14770310.
- lysine [extracellular] + methionine [cytosol] -> lysine [cytosol] + methionine [extracellular]. MAR05911, encoded by SLC7A9 and SLC7A6 and SLC3A1. PMID 14770309, 14770310.
- lysine [cytosol] + Na+ [extracellular] + tryptophan [extracellular] -> lysine [extracellular] + Na+ [cytosol] + tryptophan [cytosol]. MAR05852, encoded by SLC7A6. PMID 14770309, 14770310.
- lysine [extracellular] + tryptophan [cytosol] -> lysine [cytosol] + tryptophan [extracellular]. MAR05912, encoded by SLC7A9 and SLC7A6 and SLC3A1. PMID 14770309, 14770310.
- lysine [cytosol] + Na+ [extracellular] + phenylalanine [extracellular] -> lysine [extracellular] + Na+ [cytosol] + phenylalanine [cytosol]. MAR05857, encoded by SLC7A6. PMID 14770309, 14770310.
- lysine [extracellular] + phenylalanine [cytosol] -> lysine [cytosol] + phenylalanine [extracellular]. MAR05913, encoded by SLC7A9 and SLC7A6 and SLC3A1. PMID 14770309, 14770310.
- lysine [cytosol] + Na+ [extracellular] + tyrosine [extracellular] -> lysine [extracellular] + Na+ [cytosol] + tyrosine [cytosol]. MAR05862, encoded by SLC7A6. PMID 14770309, 14770310.
- lysine [extracellular] + tyrosine [cytosol] -> lysine [cytosol] + tyrosine [extracellular]. MAR05914, encoded by SLC7A9 and SLC7A6 and SLC3A1. PMID 14770309, 14770310.
- leucine [extracellular] + lysine [cytosol] + Na+ [extracellular] -> leucine [cytosol] + lysine [extracellular] + Na+ [cytosol]. MAR05872, encoded by SLC7A6. PMID 14770309, 14770310.
- leucine [cytosol] -> leucine [extracellular]. MAR05085, encoded by (SLC7A8 and SLC3A2) or SLC7A2 or SLC7A5 or SLC36A1 or SLC7A1 or SLC43A1 or SLC7A7 or SLC7A3 or SLC43A2. PMID 12930836, 16288981, 911815, 10049700, 10574970, 11389679, 11557028, 11564694, 12824232, 14574404. Closed in the default model.
- leucine [extracellular] + Na+ [extracellular] -> leucine [cytosol] + Na+ [cytosol]. MAR05315, encoded by SLC7A2 or SLC6A15 or SLC38A1 or SLC38A2 or SLC38A4 or SLC7A1 or SLC7A3 or SLC3A2 or SLC6A19 or SLC6A14. PMID 12930836, 17322374. Closed in the default model.
- leucine [cytosol] + serine [extracellular] <-> leucine [extracellular] + serine [cytosol]. MAR05505, encoded by SLC7A5. PMID 14770309, 14770310.
- leucine [cytosol] + methionine [extracellular] <-> leucine [extracellular] + methionine [cytosol]. MAR05516, encoded by SLC7A5 and SLC3A2. PMID 14770309, 14770310.
- leucine [cytosol] + tryptophan [extracellular] <-> leucine [extracellular] + tryptophan [cytosol]. MAR05526, encoded by SLC7A5. PMID 14770309, 14770310.
- leucine [cytosol] + phenylalanine [extracellular] <-> leucine [extracellular] + phenylalanine [cytosol]. MAR05535, encoded by SLC7A5 or ABCA1. PMID 14770309, 14770310.
- leucine [cytosol] + tyrosine [extracellular] <-> leucine [extracellular] + tyrosine [cytosol]. MAR05543, encoded by SLC7A5. PMID 14770309, 14770310.
- leucine [cytosol] + proline [extracellular] <-> leucine [extracellular] + proline [cytosol]. MAR05557, encoded by SLC7A5. PMID 14770309, 14770310.
- leucine [cytosol] + valine [extracellular] <-> leucine [extracellular] + valine [cytosol]. MAR05559, encoded by SLC7A5. PMID 14770309, 14770310.
- leucine [cytosol] + threonine [extracellular] <-> leucine [extracellular] + threonine [cytosol]. MAR05560, encoded by SLC7A5. PMID 14770309, 14770310.
- homoserine [cytosol] + leucine [extracellular] <-> homoserine [extracellular] + leucine [cytosol]. MAR05561, encoded by SLC7A5. PMID 14770309, 14770310.
- homoserine [cytosol] <-> homoserine [extracellular]. MAR05441, encoded by SLC43A1. PMID 12930836, 16288981, 911815, 10049700, 10574970, 11389679, 11557028, 11564694, 12824232, 14574404.
- homoserine [cytosol] + serine [extracellular] <-> homoserine [extracellular] + serine [cytosol]. MAR05510, encoded by SLC7A5. PMID 14770309, 14770310.
- homoserine [cytosol] + methionine [extracellular] <-> homoserine [extracellular] + methionine [cytosol]. MAR05521, encoded by SLC7A5. PMID 14770309, 14770310.
- homoserine [cytosol] + tryptophan [extracellular] <-> homoserine [extracellular] + tryptophan [cytosol]. MAR05531, encoded by SLC7A5 or ABCA1. PMID 14770309, 14770310.
- homoserine [cytosol] + phenylalanine [extracellular] <-> homoserine [extracellular] + phenylalanine [cytosol]. MAR05540, encoded by SLC7A5 or ABCA1. PMID 14770309, 14770310.
- homoserine [cytosol] + tyrosine [extracellular] <-> homoserine [extracellular] + tyrosine [cytosol]. MAR05548, encoded by SLC7A5. PMID 14770309, 14770310.
- homoserine [cytosol] + proline [extracellular] <-> homoserine [extracellular] + proline [cytosol]. MAR05566, encoded by SLC7A5. PMID 14770309, 14770310.
- homoserine [cytosol] + valine [extracellular] <-> homoserine [extracellular] + valine [cytosol]. MAR05573, encoded by SLC7A5. PMID 14770309, 14770310.
- homoserine [cytosol] + threonine [extracellular] <-> homoserine [extracellular] + threonine [cytosol]. MAR05575, encoded by SLC7A5. PMID 14770309, 14770310.
- homoserine [cytosol] + isoleucine [extracellular] <-> homoserine [extracellular] + isoleucine [cytosol]. MAR05577, encoded by SLC7A5. PMID 14770309, 14770310.
- homoserine [extracellular] + Na+ [extracellular] + serine [cytosol] -> homoserine [cytosol] + Na+ [cytosol] + serine [extracellular]. MAR05800, encoded by SLC7A6. PMID 14770309, 14770310.
- homoserine [cytosol] + Na+ [extracellular] + serine [extracellular] -> homoserine [extracellular] + Na+ [cytosol] + serine [cytosol]. MAR05645, encoded by SLC7A6 or SLC7A5. PMID 14770309, 14770310.
- homoserine [extracellular] + methionine [cytosol] + Na+ [extracellular] -> homoserine [cytosol] + methionine [extracellular] + Na+ [cytosol]. MAR05801, encoded by SLC7A6. PMID 14770309, 14770310.
- homoserine [cytosol] + methionine [extracellular] + Na+ [extracellular] -> homoserine [extracellular] + methionine [cytosol] + Na+ [cytosol]. MAR05660, encoded by SLC7A6 or SLC7A5. PMID 14770309, 14770310.
- homoserine [extracellular] + Na+ [extracellular] + tryptophan [cytosol] -> homoserine [cytosol] + Na+ [cytosol] + tryptophan [extracellular]. MAR05802, encoded by SLC7A6. PMID 14770309, 14770310.
- homoserine [cytosol] + Na+ [extracellular] + tryptophan [extracellular] -> homoserine [extracellular] + Na+ [cytosol] + tryptophan [cytosol]. MAR05675, encoded by SLC7A6 or SLC7A5. PMID 14770309, 14770310.
- homoserine [extracellular] + Na+ [extracellular] + phenylalanine [cytosol] -> homoserine [cytosol] + Na+ [cytosol] + phenylalanine [extracellular]. MAR05803, encoded by SLC7A6. PMID 14770309, 14770310.
- homoserine [cytosol] + Na+ [extracellular] + phenylalanine [extracellular] -> homoserine [extracellular] + Na+ [cytosol] + phenylalanine [cytosol]. MAR05690, encoded by SLC7A6. PMID 14770309, 14770310.
- homoserine [extracellular] + Na+ [extracellular] + tyrosine [cytosol] -> homoserine [cytosol] + Na+ [cytosol] + tyrosine [extracellular]. MAR05804, encoded by SLC7A6. PMID 14770309, 14770310.
- homoserine [cytosol] + Na+ [extracellular] + tyrosine [extracellular] -> homoserine [extracellular] + Na+ [cytosol] + tyrosine [cytosol]. MAR05705, encoded by SLC7A6. PMID 14770309, 14770310.
- homoserine [extracellular] + leucine [cytosol] + Na+ [extracellular] -> homoserine [cytosol] + leucine [extracellular] + Na+ [cytosol]. MAR05806, encoded by SLC7A6. PMID 14770309, 14770310.
- homoserine [cytosol] + leucine [extracellular] + Na+ [extracellular] -> homoserine [extracellular] + leucine [cytosol] + Na+ [cytosol]. MAR05735, encoded by SLC7A6. PMID 14770309, 14770310.
- homoserine [extracellular] + Na+ [extracellular] + proline [cytosol] -> homoserine [cytosol] + Na+ [cytosol] + proline [extracellular]. MAR05807, encoded by SLC7A6. PMID 14770309, 14770310.
- homoserine [cytosol] + Na+ [extracellular] + proline [extracellular] -> homoserine [extracellular] + Na+ [cytosol] + proline [cytosol]. MAR05750, encoded by SLC7A6. PMID 14770309, 14770310.
- homoserine [extracellular] + Na+ [extracellular] + valine [cytosol] -> homoserine [cytosol] + Na+ [cytosol] + valine [extracellular]. MAR05809, encoded by SLC7A6. PMID 14770309, 14770310.
- homoserine [cytosol] + Na+ [extracellular] + valine [extracellular] -> homoserine [extracellular] + Na+ [cytosol] + valine [cytosol]. MAR05780, encoded by SLC7A6. PMID 14770309, 14770310.
- homoserine [extracellular] + Na+ [extracellular] + threonine [cytosol] -> homoserine [cytosol] + Na+ [cytosol] + threonine [extracellular]. MAR05810, encoded by SLC7A6. PMID 14770309, 14770310.
- homoserine [cytosol] + Na+ [extracellular] + threonine [extracellular] -> homoserine [extracellular] + Na+ [cytosol] + threonine [cytosol]. MAR05795, encoded by SLC7A6. PMID 14770309, 14770310.
- homoserine [extracellular] + isoleucine [cytosol] + Na+ [extracellular] -> homoserine [cytosol] + isoleucine [extracellular] + Na+ [cytosol]. MAR05811, encoded by SLC7A6. PMID 14770309, 14770310.
- homoserine [cytosol] + isoleucine [extracellular] + Na+ [extracellular] -> homoserine [extracellular] + isoleucine [cytosol] + Na+ [cytosol]. MAR05826, encoded by SLC7A6. PMID 14770309, 14770310.
- homoserine [extracellular] + lysine [cytosol] + Na+ [extracellular] -> homoserine [cytosol] + lysine [extracellular] + Na+ [cytosol]. MAR05897, encoded by SLC7A6. PMID 14770309, 14770310.
- homoserine [cytosol] + lysine [extracellular] -> homoserine [extracellular] + lysine [cytosol]. MAR05921, encoded by SLC7A9 and SLC7A6 and SLC3A1. PMID 14770309, 14770310.
- homoserine [extracellular] + Na+ [extracellular] + ornithine [cytosol] -> homoserine [cytosol] + Na+ [cytosol] + ornithine [extracellular]. MAR05899, encoded by SLC7A6. PMID 14770309, 14770310.
- homoserine [cytosol] + ornithine [extracellular] -> homoserine [extracellular] + ornithine [cytosol]. MAR05953, encoded by SLC7A9 and SLC7A6 and SLC3A1. PMID 14770309, 14770310.
- homoserine [extracellular] + Na+ [extracellular] -> homoserine [cytosol] + Na+ [cytosol]. MAR06379, encoded by SLC7A2 or SLC7A1 or SLC7A3. PMID 12845534, 10823827, 11452978, 15632147. Closed in the default model.
- H+ [cytosol] + homoserine [extracellular] + Na+ [extracellular] -> H+ [extracellular] + homoserine [cytosol] + Na+ [cytosol]. MAR06383, encoded by SLC7A2 or SLC7A1 or SLC7A3. PMID 12845534. Closed in the default model.
- Na+ [extracellular] + ornithine [cytosol] + serine [extracellular] -> Na+ [cytosol] + ornithine [extracellular] + serine [cytosol]. MAR05844, encoded by SLC7A6. PMID 14770309, 14770310.
- ornithine [extracellular] -> ornithine [cytosol]. MAR05094, encoded by SLC7A2 or SLC38A4 or SLC7A1 or SLC7A3. PMID 14770310, 11004451, 15465786, 16082501, 17466261, 7718542, 10049700, 10072483, 10391915, 10574970, 11311135, 11389679, 11557028, 11564694, 11742812, 11827462, 12117417, 12824232, 14574404, 7690540, 9751058, 9759917, 12883891, 16288981, 1904693, 4424190, 6432599, 9868191. Closed in the default model.
- methionine [extracellular] + Na+ [extracellular] + ornithine [cytosol] -> methionine [cytosol] + Na+ [cytosol] + ornithine [extracellular]. MAR05849, encoded by SLC7A6. PMID 14770309, 14770310.
- methionine [cytosol] + serine [extracellular] <-> methionine [extracellular] + serine [cytosol]. MAR05500, encoded by SLC7A5. PMID 14770309, 14770310.
- methionine [cytosol] + tryptophan [extracellular] <-> methionine [extracellular] + tryptophan [cytosol]. MAR05512, encoded by SLC7A5. PMID 14770309, 14770310.
- methionine [cytosol] + phenylalanine [extracellular] <-> methionine [extracellular] + phenylalanine [cytosol]. MAR05513, encoded by SLC7A5. PMID 14770309, 14770310.

Subsystem: Transport reactions